One subsystem of KBase model GCF_000072485.1, a genome-scale metabolic model of Stenotrophomonas maltophilia K279a: 9 reactions and 9 genes.
The model file names no subsystems; reactions are grouped by the subsystem or pathway that their identifiers have in BiGG, VMH, KEGG or MetaCyc, so a group may be only a fragment of its pathway.

1. 2-Methyl-3-oxopropanoate:NAD+ oxidoreductase (CoA-propanoylating), EC 1.2.1.27
   NAD + CoA + 3-Oxo-2-methylpropanoate <-> NADH + CO2 + Propionyl-CoA  (cytosol)
   Genes: SMLT_RS01235

2. propanoyl-CoA:oxaloacetate C-propanoyltransferase (thioester-hydrolysing, 1-carboxyethyl-forming), EC 2.3.3.5, 4.1.3.31
   H2O + Oxaloacetate + Propionyl-CoA -> CoA + H+ + 2-Methylcitrate  (cytosol)
   Genes: SMLT_RS17180

3. 2-Hydroxybutane-1,2,3-tricarboxylate hydro-lyase, EC 4.2.1.79
   2-Methylcitrate <-> H2O + cis-2-Methylaconitate  (cytosol)
   Genes: SMLT_RS17155 or SMLT_RS17175

4. (2S,3R)-3-Hydroxybutane-1,2,3-tricarboxylate hydro-lyase, EC 4.2.1.99
   Methylisocitrate <-> H2O + cis-2-Methylaconitate  (cytosol)
   Genes: SMLT_RS10775

5. Propanoate:CoA ligase (ADP-forming), EC 6.2.1.13
   ATP + CoA + Propionate <-> ADP + Phosphate + Propionyl-CoA  (cytosol)
   Genes: SMLT_RS21915 and SMLT_RS04515

6. (2S,3R)-3-hydroxybutane-1,2,3-tricarboxylate pyruvate-lyase (succinate-forming), EC 4.1.3.30
   Methylisocitrate <-> Pyruvate + Succinate  (cytosol)
   Genes: SMLT_RS17185

7. glycerone-phosphate phosphate-lyase (methylglyoxal-forming), EC 4.2.3.3
   Glycerone-phosphate -> Phosphate + 2-Oxopropanal  (cytosol)
   Genes: SMLT_RS00470

8. ATP:propanoate adenylyltransferase, EC 6.2.1.1, 6.2.1.17
   PPi + Propionyladenylate -> ATP + Propionate  (cytosol)
   Genes: SMLT_RS21915

9. Propionyladenylate:CoA propionyltransferase, EC 6.2.1.1, 6.2.1.17
   CoA + Propionyladenylate -> AMP + H+ + Propionyl-CoA  (cytosol)
   Genes: SMLT_RS21915

Genes: SMLT_RS01235, SMLT_RS17180, SMLT_RS17185, SMLT_RS00470, SMLT_RS21915, SMLT_RS04515, SMLT_RS17155, SMLT_RS17175, SMLT_RS10775

Subsystem: Propanoate metabolism